Pyrimidine synthesis in Acinetobacter baumannii AB 1595 8
Subsystem of AGORA2 Acinetobacter baumannii AB 1595 8, a genome-scale metabolic model of Acinetobacter baumannii AB 1595 8, version 2.01. It holds 9 reactions and 17 genes.

1. Carbamoyl-Phosphate Synthase (Glutamine-Hydrolysing) (CBPS), EC 6.3.5.5
   2 ATP + L-glutamine + Water + Bicarbonate -> 2 ADP + Carbamoyl phosphate + L-glutamate + 2 proton + hydrogenphosphate  (cytosol)
   Genes: 1221248.3.1145_4.peg or 1221248.3.1146_1.peg
   Rhea 18636; KEGG R00575; MetaNetX MNXR96485

2. aspartate carbamoyltransferase (ASPCT), EC 2.1.3.2
   L-aspartate + Carbamoyl phosphate -> N-Carbamoyl-L-aspartate + proton + hydrogenphosphate  (cytosol)
   Genes: 1221248.3.86_5.peg
   Rhea 20016; KEGG R01397; MetaNetX MNXR96080

3. Dihydroorotase (DHORTS), EC 3.5.2.3
   (S)-dihydroorotate + Water <-> N-Carbamoyl-L-aspartate + proton  (cytosol)
   Genes: 1221248.3.3449_6.peg or 1221248.3.87_6.peg
   Rhea 24299; KEGG R01993; MetaNetX MNXR97428

4. CTP Synthase (Glutamine) (CTPS2), EC 6.3.4.2
   ATP + L-glutamine + Water + UTP -> ADP + CTP + L-glutamate + 2 proton + hydrogenphosphate  (cytosol)
   Genes: 1221248.3.1550_19.peg
   Rhea 26429; KEGG R00573; MetaNetX MNXR96945

5. dihydoorotic acid dehydrogenase (quinone8) (DHORD2), EC 1.3.5.2
   (S)-dihydroorotate + Ubiquinone-8 -> Orotate + Ubiquinol-8  (cytosol)
   Genes: 1221248.3.2388_12.peg
   MetaNetX MNXR68704

6. Orotidine-5-phosphate pyrophosphate phosphoribosyltransferase (OROTPT), EC 2.4.2.10
   Orotate + 5-Phospho-alpha-D-ribose 1-diphosphate -> Orotidine 5-phosphate + Diphosphate  (cytosol)
   Genes: 1221248.3.3240_13.peg
   MetaNetX MNXR69599

7. Orotidine-5-Phosphate Decarboxylase (OMPDC), EC 4.1.1.23
   proton + Orotidine 5-phosphate -> Carbon dioxide + UMP  (cytosol)
   Genes: 1221248.3.2839_14.peg
   Rhea 11599; KEGG R00965; MetaNetX MNXR102190

8. dihydroorotic acid (menaquinone-8) (DHORD5), EC 1.3.5.2
   (S)-dihydroorotate + Menaquinone 8 -> Menaquinol 8 + Orotate  (cytosol)
   Genes: 1221248.3.2388_12.peg
   MetaNetX MNXR26702

9. yUMP synthetase (YUMPS), EC 4.2.1.70
   alpha-D-Ribose 5-phosphate + uracil <-> Water + Pseudouridine 5-phosphate  (cytosol)
   Genes: ((B744_RS0102205 or B744_RS0101005) and B744_RS0105325) or (B744_RS0103480 and B744_RS0108060 and unknown gene and B744_RS0108200 and unknown gene and (B744_RS0111425 or B744_RS0110195))
   MetaNetX MNXR70083

Genes: 1221248.3.86_5.peg, 1221248.3.1145_4.peg, 1221248.3.1146_1.peg, 1221248.3.1550_19.peg, 1221248.3.2388_12.peg, 1221248.3.3449_6.peg, 1221248.3.87_6.peg, 1221248.3.2839_14.peg, 1221248.3.3240_13.peg, B744_RS0102205, B744_RS0101005, B744_RS0105325, B744_RS0103480, B744_RS0108060, B744_RS0108200, B744_RS0111425, B744_RS0110195